Glyoxylate and dicarboxylate metabolism in Bordetella petrii (strain ATCC BAA-461 / DSM 12804 / CCUG 43448)
Subsystem of Path2Models BMID000000141046, a genome-scale metabolic model of Bordetella petrii (strain ATCC BAA-461 / DSM 12804 / CCUG 43448). It holds 35 reactions and 100 genes.
The model assigns no subsystems; reactions are grouped by the KEGG pathway of their KEGG reaction, so a group may be only a fragment of its pathway. Arrows are two-way because the pipeline did not curate directions.

reaction | equation | compartment | EC | gene rule | PMID
MNXR30609_i: isocitrate hydro-lyase (cis-aconitate-forming) | H2O + cis-aconitate(3-) ⇌ isocitrate(3-) | intracellular | 4.2.1.3 | Bpet1814 or Bpet3354 or Bpet3365 | -
MNXR31733_i: isocitrate glyoxylate-lyase (succinate-forming) | isocitrate(3-) ⇌ succinate(2-) + glyoxylate | intracellular | 4.1.3.1 | Bpet3251 | -
MNXR5465_i: L-Serine:glyoxylate aminotransferase | L-serine + glyoxylate ⇌ glycine + 3-hydroxypyruvate | intracellular | 2.6.1.45 | Bpet4350 or Bpet0614 or MetaCyc_GJBO_4418_MONOMER | -
MNXR2619_i: 5,10-Methylenetetrahydrofolate:glycine hydroxymethyltransferase | (6R)-5,10-methylenetetrahydrofolate + H2O + glycine ⇌ L-serine + (6S)-5,6,7,8-tetrahydrofolate | intracellular | 2.1.2.1 | Bpet0614 or Bpet4076 or MetaCyc_GJBO_617_MONOMER | -
MNXR2317_i: 10-Formyltetrahydrofolate amidohydrolase | H2O + 10-formyltetrahydrofolate(2-) ⇌ H(+) + formate + (6S)-5,6,7,8-tetrahydrofolate | intracellular | 3.5.1.10 | Bpet0857 or MetaCyc_GJBO_868_MONOMER | -
MNXR2258_i: N-Formyl-L-kynurenine amidohydrolase | H(+) + L-kynurenine zwitterion + formate ⇌ N-formyl-L-kynurenine zwitterion + H2O | intracellular | 3.5.1.9 | Bpet0543 or Bpet3150 | -
MNXR2200_i: Formate:NAD+ oxidoreductase | formate + NAD(+) ⇌ NADH(2-) + CO(2) | intracellular | 1.2.1.2 | Bpet3683 or Bpet3684 or Bpet3685 or Bpet3687 or Bpet4659 or Bpet4661 or Bpet4662 or MetaCyc_GJBO_3740_MONOMER or MetaCyc_GJBO_3741_MONOMER or MetaCyc_GJBO_3742_MONOMER or MetaCyc_GJBO_3744_MONOMER or MetaCyc_GJBO_4728_MONOMER or MetaCyc_GJBO_4730_MONOMER or MetaCyc_GJBO_4731_MONOMER | -
MNXR2758_i: glycine synthase | glycine + (6S)-5,6,7,8-tetrahydrofolate + NAD(+) ⇌ NADH(2-) + CO(2) + NH4(+) + (6R)-5,10-methylenetetrahydrofolate | intracellular | 1.4.4.2, 1.8.1.4, 2.1.2.10 | Bpet4075 or Bpet4076 or MetaCyc_GJBO_3052_MONOMER | -
MNXR3464_i: (S)-malate:NAD+ oxidoreductase | H(+) + NADH(2-) + oxaloacetate ⇌ NAD(+) + (S)-malate | intracellular | 1.1.1.299, 1.1.1.37, 1.1.1.38 | Bpet1818 or MetaCyc_GJBO_1275_MONOMER or MetaCyc_GJBO_1842_MONOMER or MetaCyc_GJBO_2708_MONOMER or MetaCyc_GJBO_3997_MONOMER | -
MNXR3388_i: acetyl-CoA:glyoxylate C-acetyltransferase (thioester-hydrolysing, carboxymethyl-forming) | H2O + acetyl-CoA(4-) + glyoxylate ⇌ H(+) + CoA + (S)-malate | intracellular | 2.3.3.9, 4.1.3.2 | Bpet4866 or MetaCyc_GJBO_4937_MONOMER | -
MNXR2769_i: D-Glycerate:NAD+ 2-oxidoreductase | H(+) + NADH(2-) + 3-hydroxypyruvate ⇌ D-glycerate + NAD(+) | intracellular | 1.1.1.26, 1.1.1.29, 1.1.1.79, 1.1.1.81 | Bpet3096 or Bpet4875 or MetaCyc_GJBO_3929_MONOMER | -
MNXR2756_i: ATP:(R)-glycerate 3-phosphotransferase | H(+) + 3-phospho-D-glycerate + ADP ⇌ D-glycerate + ATP | intracellular | 2.7.1.31 | Bpet0763 | -
MNXR3016_i: D-Glycerate:NADP+ 2-oxidoreductase | H(+) + 3-hydroxypyruvate + NADPH ⇌ D-glycerate + NADP(+) | intracellular | 1.1.1.79, 1.1.1.81, 1.1.1.92 | Bpet3096 or Bpet4875 | -
MNXR5147_i: (R)-Glycerate:NAD+ oxidoreductase | H(+) + NADH(2-) + 2-hydroxy-3-oxopropanoate ⇌ D-glycerate + NAD(+) | intracellular | 1.1.1.-, 1.1.1.60 | Bpet1646 | -
MNXR6034_i: (R)-Glycerate:NADP+ oxidoreductase | H(+) + 2-hydroxy-3-oxopropanoate + NADPH ⇌ D-glycerate + NADP(+) | intracellular | 1.1.1.60 | Bpet1646 or MetaCyc_GJBO_674_MONOMER | -
MNXR2760_i: glycolate:NADP+ oxidoreductase | H(+) + NADPH + glyoxylate ⇌ glycolate + NADP(+) | intracellular | 1.1.1.26, 1.1.1.79 | Bpet3096 or Bpet4875 or Bpet2734 or Bpet2735 or Bpet2736 or MetaCyc_GJBO_3131_MONOMER | -
MNXR2764_i: Glycolate:oxygen 2-oxidoreductase | hydrogen peroxide + glyoxylate ⇌ glycolate + dioxygen | intracellular | 1.1.3.-, 1.1.3.15 | Bpet2734 or Bpet2735 or Bpet2736 or Bpet3096 or Bpet4875 | -
MNXR4193_i: 2-Phosphoglycolate phosphohydrolase | H2O + 2-phosphonatoglycolate(3-) ⇌ glycolate + phosphate | intracellular | 3.1.3.18 | Bpet0321 or Bpet1744 or Bpet1880 or Bpet4725 or MetaCyc_GJBO_1768_MONOMER or MetaCyc_GJBO_1904_MONOMER | -
MNXR2759_i: Glycolate:NAD+ oxidoreductase | H(+) + NADH(2-) + glyoxylate ⇌ glycolate + NAD(+) | intracellular | 1.1.1.26, 1.1.1.29, 1.1.1.79 | Bpet2734 or Bpet2735 or Bpet2736 or Bpet3096 or Bpet4875 | -
MNXR56637_i: glycolate:acceptor 2-oxidoreductase | AH2 + glyoxylate ⇌ glycolate + an oxidized electron acceptor | intracellular | 1.1.99.14 | Bpet2734 or Bpet2735 or Bpet2736 or Bpet3096 or Bpet4875 | -
MNXR7120_i: meso-tartrate:NAD+ oxidoreductase | H(+) + NADH(2-) + 2-hydroxy-3-oxosuccinate(2-) ⇌ (2R,3S)-tartrate + NAD(+) | intracellular | 1.1.1.93, 1.3.1.7 | Bpet3077 or Bpet4476 or MetaCyc_GJBO_3112_MONOMER or MetaCyc_GJBO_4544_MONOMER | -
MNXR16467_i: R06180 | H(+) + NADH(2-) + 2-hydroxy-3-oxosuccinate(2-) ⇌ NAD(+) + L-tartrate | intracellular | 1.1.1.93 | Bpet3077 or Bpet4476 or MetaCyc_GJBO_3112_MONOMER or MetaCyc_GJBO_4544_MONOMER | -
MNXR4981_i: (R,R)-tartrate hydro-lyase (oxaloacetate-forming) | H2O + oxaloacetate ⇌ L-tartrate | intracellular | 4.2.1.32, 4.2.1.81 | Bpet0402 or Bpet0403 or MetaCyc_GJBO_406_MONOMER | -
MNXR1045_i: hydrogen-peroxide:hydrogen-peroxide oxidoreductase | 2 H2O + dioxygen ⇌ 2 hydrogen peroxide | intracellular | 1.11.1.21, 1.11.1.6 | Bpet0345 or Bpet4135 or Bpet4899 or MetaCyc_GJBO_4198_MONOMER | -
MNXR13127_i: D-Ribulose 1,5-bisphosphate oxygenase | 2 H(+) + 3-phospho-D-glycerate + 2-phosphonatoglycolate(3-) ⇌ D-ribulose 1,5-bisphosphate(4-) + dioxygen | intracellular | 4.1.1.-, 4.1.1.39 | Bpet0310 or Bpet1537 or Bpet3124 or Bpet3735 or Bpet3751 | -
MNXR11014_i: (R)-3-Hydroxybutanoyl-CoA:NADP+ oxidoreductase | H(+) + acetoacetyl-CoA(4-) + NADPH ⇌ (R)-3-hydroxybutanoyl-CoA(4-) + NADP(+) | intracellular | 1.1.1.36 | Bpet1850 | -
MNXR154_i: (3R)-3-Hydroxybutanoyl-CoA hydro-lyase | H2O + crotonoyl-CoA(4-) ⇌ (R)-3-hydroxybutanoyl-CoA(4-) | intracellular | 1.1.1.36, 4.2.1.55 | MetaCyc_GJBO_3484_MONOMER | -
MNXR32767_i: L-Glutamate:ammonia ligase (ADP-forming) | H(+) + L-glutamine zwitterion + ADP + phosphate ⇌ NH4(+) + ATP + L-glutamate | intracellular | 6.3.1.2 | Bpet2274 or MetaCyc_GJBO_2302_MONOMER | -
MNXR33777_i: Glycine:2-oxoglutarate aminotransferase | 2-oxoglutarate + glycine ⇌ glyoxylate + L-glutamate | intracellular | 2.6.1.4, 2.6.1.44 | Bpet4350 | -
MNXR1487_i: 4-hydroxy-2-oxoglutarate glyoxylate-lyase (pyruvate-forming) | pyruvate + glyoxylate ⇌ 4-hydroxy-2-oxoglutarate(2-) | intracellular | 4.1.1.3, 4.1.2.14, 4.1.3.16 | Bpet0875 or MetaCyc_GJBO_886_MONOMER | -
MNXR3014_i: hydroxypyruvate aldose-ketose-isomerase | 3-hydroxypyruvate ⇌ 2-hydroxy-3-oxopropanoate | intracellular | 5.3.1.22 | Bpet3351 or MetaCyc_GJBO_3397_MONOMER | -
MNXR443_i: citrate hydro-lyase (cis-aconitate-forming) | H2O + cis-aconitate(3-) ⇌ citrate | intracellular | 4.2.1.3, 4.2.1.4 | Bpet1814 or Bpet3354 or Bpet3365 or MetaCyc_GJBO_1838_MONOMER or MetaCyc_GJBO_3400_MONOMER or MetaCyc_GJBO_3411_MONOMER | -
MNXR1298_i: acetyl-CoA:oxaloacetate C-acetyltransferase (thioester-hydrolysing) | H2O + acetyl-CoA(4-) + oxaloacetate ⇌ H(+) + CoA + citrate | intracellular | 2.3.3.1, 2.3.3.3, 4.1.3.7 | Bpet1284 or Bpet1825 or Bpet2878 or Bpet3784 or Bpet0820 or Bpet0855 or Bpet2342 or Bpet4450 or MetaCyc_GJBO_1299_MONOMER or MetaCyc_GJBO_2912_MONOMER or MetaCyc_GJBO_3841_MONOMER or MetaCyc_GJBO_1849_MONOMER | -
MNXR341_i: Acetyl-CoA:acetyl-CoA C-acetyltransferase | CoA + acetoacetyl-CoA(4-) ⇌ 2 acetyl-CoA(4-) | intracellular | 2.3.1.16, 2.3.1.9 | Bpet0057 or Bpet0885 or Bpet2194 or Bpet2963 or Bpet3286 or Bpet3410 or Bpet4181 or Bpet4367 | -
MNXR4384_i: Propanoyl-CoA:carbon-dioxide ligase (ADP-forming) | H(+) + (S)-methylmalonyl-CoA(5-) + ADP + phosphate ⇌ ATP + bicarbonate + propionyl-CoA(4-) | intracellular | 6.4.1.3 | Bpet1154 | -